A KEGG organism pathway
Organism: Alicycliphilus denitrificans BC (Prokaryotes > Bacteria > Betaproteobacteria > Alicycliphilus) (part 1 of 8)
Genes are placed on KEGG's reference pathway by orthology. The organism may not use every step.

Reaction sequence 1
(1) Acetyl-[acyl-carrier protein] + Malonyl-[acyl-carrier protein] <=> Acetoacetyl-[acp]. Acetyl-[acyl-carrier protein] + Malonyl-[acyl-carrier protein] <=> Acetoacetyl-[acp] + CO2 + Acyl-carrier protein (R04355, EC 2.3.1.179, 2.3.1.41). Catalysed by 3-oxoacyl-[acyl-carrier-protein] synthase I: Alide_0620; 3-oxoacyl-[acyl-carrier-protein] synthase II: Alide_3182.
(2) Acetoacetyl-[acp] <=> (3R)-3-Hydroxybutanoyl-[acyl-carrier protein]. (3R)-3-Hydroxybutanoyl-[acyl-carrier protein] + NADP+ <=> Acetoacetyl-[acp] + NADPH + H+ (R04533, EC 1.1.1.100). Catalysed by 3-oxoacyl-[acyl-carrier protein] reductase: Alide_1161, Alide_1814, Alide_2937, Alide_3184, Alide_3302, Alide_3455, Alide_3697, Alide_4196.
(3) (3R)-3-Hydroxybutanoyl-[acyl-carrier protein] <=> But-2-enoyl-[acyl-carrier protein]. (3R)-3-Hydroxybutanoyl-[acyl-carrier protein] <=> But-2-enoyl-[acyl-carrier protein] + H2O (R04428, EC 4.2.1.59). Catalysed by 3-hydroxyacyl-[acyl-carrier protein] dehydratase / trans-2-decenoyl-[acyl-carrier protein] isomerase: Alide_0621; 3-hydroxyacyl-[acyl-carrier-protein] dehydratase: Alide_1475.
(4) But-2-enoyl-[acyl-carrier protein] <=> Butyryl-[acp]. Butyryl-[acp] + NAD+ <=> But-2-enoyl-[acyl-carrier protein] + NADH + H+ (R04429, EC 1.3.1.9). Catalysed by enoyl-[acyl-carrier protein] reductase I: Alide_2682. Alternatively: Butyryl-[acp] + NADP+ <=> But-2-enoyl-[acyl-carrier protein] + NADPH + H+ (R04430, EC 1.3.1.10). Catalysed by enoyl-[acyl-carrier protein] reductase I: Alide_2682.
(5) Butyryl-[acp] + Malonyl-[acyl-carrier protein] <=> 3-Oxohexanoyl-[acp]. Butyryl-[acp] + Malonyl-[acyl-carrier protein] <=> 3-Oxohexanoyl-[acp] + CO2 + Acyl-carrier protein (R04952, EC 2.3.1.179, 2.3.1.41). Catalysed by 3-oxoacyl-[acyl-carrier-protein] synthase I: Alide_0620; 3-oxoacyl-[acyl-carrier-protein] synthase II: Alide_3182.
(6) 3-Oxohexanoyl-[acp] <=> (3R)-3-Hydroxyhexanoyl-[acyl-carrier protein]. (3R)-3-Hydroxyhexanoyl-[acyl-carrier protein] + NADP+ <=> 3-Oxohexanoyl-[acp] + NADPH + H+ (R04953, EC 1.1.1.100). Catalysed by 3-oxoacyl-[acyl-carrier protein] reductase: Alide_1161, Alide_1814, Alide_2937, Alide_3184, Alide_3302, Alide_3455, Alide_3697, Alide_4196.
(7) (3R)-3-Hydroxyhexanoyl-[acyl-carrier protein] <=> trans-Hex-2-enoyl-[acp]. (3R)-3-Hydroxyhexanoyl-[acyl-carrier protein] <=> trans-Hex-2-enoyl-[acp] + H2O (R04954, EC 4.2.1.59). Catalysed by 3-hydroxyacyl-[acyl-carrier protein] dehydratase / trans-2-decenoyl-[acyl-carrier protein] isomerase: Alide_0621; 3-hydroxyacyl-[acyl-carrier-protein] dehydratase: Alide_1475.
(8) trans-Hex-2-enoyl-[acp] <=> Hexanoyl-[acp]. Hexanoyl-[acp] + NAD+ <=> trans-Hex-2-enoyl-[acp] + NADH + H+ (R04955, EC 1.3.1.9). Catalysed by enoyl-[acyl-carrier protein] reductase I: Alide_2682. Alternatively: Hexanoyl-[acp] + NADP+ <=> trans-Hex-2-enoyl-[acp] + NADPH + H+ (R04956, EC 1.3.1.10). Catalysed by enoyl-[acyl-carrier protein] reductase I: Alide_2682.
(9) Hexanoyl-[acp] + Malonyl-[acyl-carrier protein] <=> 3-Oxooctanoyl-[acp]. Hexanoyl-[acp] + Malonyl-[acyl-carrier protein] <=> 3-Oxooctanoyl-[acp] + CO2 + Acyl-carrier protein (R04957, EC 2.3.1.179, 2.3.1.41). Catalysed by 3-oxoacyl-[acyl-carrier-protein] synthase I: Alide_0620; 3-oxoacyl-[acyl-carrier-protein] synthase II: Alide_3182.
(10) 3-Oxooctanoyl-[acp] <=> (3R)-3-Hydroxyoctanoyl-[acyl-carrier protein]. (3R)-3-Hydroxyoctanoyl-[acyl-carrier protein] + NADP+ <=> 3-Oxooctanoyl-[acp] + NADPH + H+ (R04536, EC 1.1.1.100). Catalysed by 3-oxoacyl-[acyl-carrier protein] reductase: Alide_1161, Alide_1814, Alide_2937, Alide_3184, Alide_3302, Alide_3455, Alide_3697, Alide_4196.
(11) (3R)-3-Hydroxyoctanoyl-[acyl-carrier protein] <=> trans-Oct-2-enoyl-[acp]. (3R)-3-Hydroxyoctanoyl-[acyl-carrier protein] <=> trans-Oct-2-enoyl-[acp] + H2O (R04537, EC 4.2.1.59). Catalysed by 3-hydroxyacyl-[acyl-carrier protein] dehydratase / trans-2-decenoyl-[acyl-carrier protein] isomerase: Alide_0621; 3-hydroxyacyl-[acyl-carrier-protein] dehydratase: Alide_1475.
(12) trans-Oct-2-enoyl-[acp] <=> Octanoyl-[acp]. Octanoyl-[acp] + NAD+ <=> trans-Oct-2-enoyl-[acp] + NADH + H+ (R04958, EC 1.3.1.9). Catalysed by enoyl-[acyl-carrier protein] reductase I: Alide_2682. Alternatively: Octanoyl-[acp] + NADP+ <=> trans-Oct-2-enoyl-[acp] + NADPH + H+ (R04959, EC 1.3.1.10). Catalysed by enoyl-[acyl-carrier protein] reductase I: Alide_2682.
(13) Octanoyl-[acp] + Malonyl-[acyl-carrier protein] <=> 3-Oxodecanoyl-[acp]. Octanoyl-[acp] + Malonyl-[acyl-carrier protein] <=> 3-Oxodecanoyl-[acp] + CO2 + Acyl-carrier protein (R04960, EC 2.3.1.179, 2.3.1.41). Catalysed by 3-oxoacyl-[acyl-carrier-protein] synthase I: Alide_0620; 3-oxoacyl-[acyl-carrier-protein] synthase II: Alide_3182.
(14) 3-Oxodecanoyl-[acp] <=> (3R)-3-Hydroxydecanoyl-[acyl-carrier protein]. (3R)-3-Hydroxydecanoyl-[acyl-carrier protein] + NADP+ <=> 3-Oxodecanoyl-[acp] + NADPH (R04534, EC 1.1.1.100). Catalysed by 3-oxoacyl-[acyl-carrier protein] reductase: Alide_1161, Alide_1814, Alide_2937, Alide_3184, Alide_3302, Alide_3455, Alide_3697, Alide_4196.
(15) (3R)-3-Hydroxydecanoyl-[acyl-carrier protein] <=> trans-Dec-2-enoyl-[acp]. (3R)-3-Hydroxydecanoyl-[acyl-carrier protein] <=> trans-Dec-2-enoyl-[acp] + H2O (R04535, EC 4.2.1.59). Catalysed by 3-hydroxyacyl-[acyl-carrier protein] dehydratase / trans-2-decenoyl-[acyl-carrier protein] isomerase: Alide_0621; 3-hydroxyacyl-[acyl-carrier-protein] dehydratase: Alide_1475.
(16) trans-Dec-2-enoyl-[acp] <=> Decanoyl-[acp]. Decanoyl-[acp] + NAD+ <=> trans-Dec-2-enoyl-[acp] + NADH + H+ (R04961, EC 1.3.1.9). Catalysed by enoyl-[acyl-carrier protein] reductase I: Alide_2682. Alternatively: Decanoyl-[acp] + NADP+ <=> trans-Dec-2-enoyl-[acp] + NADPH + H+ (R04962, EC 1.3.1.10). Catalysed by enoyl-[acyl-carrier protein] reductase I: Alide_2682.
(17) Decanoyl-[acp] + Malonyl-[acyl-carrier protein] <=> 3-Oxododecanoyl-[acp]. Decanoyl-[acp] + Malonyl-[acyl-carrier protein] <=> 3-Oxododecanoyl-[acp] + CO2 + Acyl-carrier protein (R04963, EC 2.3.1.179, 2.3.1.41). Catalysed by 3-oxoacyl-[acyl-carrier-protein] synthase I: Alide_0620; 3-oxoacyl-[acyl-carrier-protein] synthase II: Alide_3182.
(18) 3-Oxododecanoyl-[acp] <=> (3R)-3-Hydroxydodecanoyl-[acyl-carrier protein]. (3R)-3-Hydroxydodecanoyl-[acyl-carrier protein] + NADP+ <=> 3-Oxododecanoyl-[acp] + NADPH + H+ (R04964, EC 1.1.1.100). Catalysed by 3-oxoacyl-[acyl-carrier protein] reductase: Alide_1161, Alide_1814, Alide_2937, Alide_3184, Alide_3302, Alide_3455, Alide_3697, Alide_4196.
(19) (3R)-3-Hydroxydodecanoyl-[acyl-carrier protein] <=> trans-Dodec-2-enoyl-[acp]. (3R)-3-Hydroxydodecanoyl-[acyl-carrier protein] <=> trans-Dodec-2-enoyl-[acp] + H2O (R04965, EC 4.2.1.59). Catalysed by 3-hydroxyacyl-[acyl-carrier protein] dehydratase / trans-2-decenoyl-[acyl-carrier protein] isomerase: Alide_0621; 3-hydroxyacyl-[acyl-carrier-protein] dehydratase: Alide_1475.
(20) trans-Dodec-2-enoyl-[acp] <=> Dodecanoyl-[acyl-carrier protein]. Dodecanoyl-[acyl-carrier protein] + NAD+ <=> trans-Dodec-2-enoyl-[acp] + NADH + H+ (R04724, EC 1.3.1.9). Catalysed by enoyl-[acyl-carrier protein] reductase I: Alide_2682. Alternatively: Dodecanoyl-[acyl-carrier protein] + NADP+ <=> trans-Dodec-2-enoyl-[acp] + NADPH + H+ (R04725, EC 1.3.1.10). Catalysed by enoyl-[acyl-carrier protein] reductase I: Alide_2682.
(21) Dodecanoyl-[acyl-carrier protein] + Malonyl-[acyl-carrier protein] <=> 3-Oxotetradecanoyl-[acp]. Dodecanoyl-[acyl-carrier protein] + Malonyl-[acyl-carrier protein] <=> 3-Oxotetradecanoyl-[acp] + CO2 + Acyl-carrier protein (R04726, EC 2.3.1.179, 2.3.1.41). Catalysed by 3-oxoacyl-[acyl-carrier-protein] synthase I: Alide_0620; 3-oxoacyl-[acyl-carrier-protein] synthase II: Alide_3182.
(22) 3-Oxotetradecanoyl-[acp] <=> (3R)-3-Hydroxytetradecanoyl-[acyl-carrier protein]. (3R)-3-Hydroxytetradecanoyl-[acyl-carrier protein] + NADP+ <=> 3-Oxotetradecanoyl-[acp] + NADPH + H+ (R04566, EC 1.1.1.100). Catalysed by 3-oxoacyl-[acyl-carrier protein] reductase: Alide_1161, Alide_1814, Alide_2937, Alide_3184, Alide_3302, Alide_3455, Alide_3697, Alide_4196.
(23) (3R)-3-Hydroxytetradecanoyl-[acyl-carrier protein] <=> trans-Tetradec-2-enoyl-[acp]. (3R)-3-Hydroxytetradecanoyl-[acyl-carrier protein] <=> trans-Tetradec-2-enoyl-[acp] + H2O (R04568, EC 4.2.1.59). Catalysed by 3-hydroxyacyl-[acyl-carrier protein] dehydratase / trans-2-decenoyl-[acyl-carrier protein] isomerase: Alide_0621; 3-hydroxyacyl-[acyl-carrier-protein] dehydratase: Alide_1475.
(24) trans-Tetradec-2-enoyl-[acp] <=> Tetradecanoyl-[acp]. Tetradecanoyl-[acp] + NAD+ <=> trans-Tetradec-2-enoyl-[acp] + NADH + H+ (R04966, EC 1.3.1.9). Catalysed by enoyl-[acyl-carrier protein] reductase I: Alide_2682. Alternatively: Tetradecanoyl-[acp] + NADP+ <=> trans-Tetradec-2-enoyl-[acp] + NADPH + H+ (R04967, EC 1.3.1.10). Catalysed by enoyl-[acyl-carrier protein] reductase I: Alide_2682.
(25) Tetradecanoyl-[acp] + Malonyl-[acyl-carrier protein] <=> 3-Oxohexadecanoyl-[acp]. Tetradecanoyl-[acp] + Malonyl-[acyl-carrier protein] <=> 3-Oxohexadecanoyl-[acp] + CO2 + Acyl-carrier protein (R04968, EC 2.3.1.179, 2.3.1.41). Catalysed by 3-oxoacyl-[acyl-carrier-protein] synthase I: Alide_0620; 3-oxoacyl-[acyl-carrier-protein] synthase II: Alide_3182.
(26) 3-Oxohexadecanoyl-[acp] <=> (3R)-3-Hydroxypalmitoyl-[acyl-carrier protein]. (3R)-3-Hydroxypalmitoyl-[acyl-carrier protein] + NADP+ <=> 3-Oxohexadecanoyl-[acp] + NADPH + H+ (R04543, EC 1.1.1.100). Catalysed by 3-oxoacyl-[acyl-carrier protein] reductase: Alide_1161, Alide_1814, Alide_2937, Alide_3184, Alide_3302, Alide_3455, Alide_3697, Alide_4196.
(27) (3R)-3-Hydroxypalmitoyl-[acyl-carrier protein] <=> trans-Hexadec-2-enoyl-[acp]. (3R)-3-Hydroxypalmitoyl-[acyl-carrier protein] <=> trans-Hexadec-2-enoyl-[acp] + H2O (R04544, EC 4.2.1.59). Catalysed by 3-hydroxyacyl-[acyl-carrier protein] dehydratase / trans-2-decenoyl-[acyl-carrier protein] isomerase: Alide_0621; 3-hydroxyacyl-[acyl-carrier-protein] dehydratase: Alide_1475.
(28) trans-Hexadec-2-enoyl-[acp] <=> Hexadecanoyl-[acp]. Hexadecanoyl-[acp] + NAD+ <=> trans-Hexadec-2-enoyl-[acp] + NADH + H+ (R04969, EC 1.3.1.9). Catalysed by enoyl-[acyl-carrier protein] reductase I: Alide_2682. Alternatively: Hexadecanoyl-[acp] + NADP+ <=> trans-Hexadec-2-enoyl-[acp] + NADPH + H+ (R04970, EC 1.3.1.10). Catalysed by enoyl-[acyl-carrier protein] reductase I: Alide_2682.

Reaction sequence 2
(1) Palmitoyl-CoA <=> trans-Hexadec-2-enoyl-CoA. Palmitoyl-CoA + FAD <=> trans-Hexadec-2-enoyl-CoA + FADH2 (R01279, EC 1.3.8.7, 1.3.8.8). Catalysed by acyl-CoA dehydrogenase: Alide_0093, Alide_0119, Alide_0150, Alide_0162, Alide_0188, Alide_0367, Alide_1776, Alide_2404, Alide_2901, Alide_2930, Alide_2982, Alide_3524, Alide_3700; long-chain-acyl-CoA dehydrogenase: Alide_0138.
(2) trans-Hexadec-2-enoyl-CoA <=> (S)-3-Hydroxyhexadecanoyl-CoA. (S)-3-Hydroxyhexadecanoyl-CoA <=> trans-Hexadec-2-enoyl-CoA + H2O (R04738, EC 4.2.1.17). Catalysed by enoyl-CoA hydratase: Alide_3652.
(3) (S)-3-Hydroxyhexadecanoyl-CoA <=> 3-Oxopalmitoyl-CoA. (S)-3-Hydroxyhexadecanoyl-CoA + NAD+ <=> 3-Oxopalmitoyl-CoA + NADH + H+ (R04737, EC 1.1.1.35). Catalysed by 3-hydroxyacyl-CoA dehydrogenase: Alide_0677, Alide_1563, Alide_3290, Alide_3762.
(4) 3-Oxopalmitoyl-CoA <=> Tetradecanoyl-CoA + Acetyl-CoA. Tetradecanoyl-CoA + Acetyl-CoA <=> CoA + 3-Oxopalmitoyl-CoA (R03991, EC 2.3.1.16). Catalysed by acetyl-CoA acyltransferase: Alide_0140, Alide_0678.
(5) Tetradecanoyl-CoA <=> trans-Tetradec-2-enoyl-CoA. Tetradecanoyl-CoA + FAD <=> trans-Tetradec-2-enoyl-CoA + FADH2 (R03990, EC 1.3.8.7, 1.3.8.8). Catalysed by acyl-CoA dehydrogenase: Alide_0093, Alide_0119, Alide_0150, Alide_0162, Alide_0188, Alide_0367, Alide_1776, Alide_2404, Alide_2901, Alide_2930, Alide_2982, Alide_3524, Alide_3700; long-chain-acyl-CoA dehydrogenase: Alide_0138.
(6) trans-Tetradec-2-enoyl-CoA <=> (S)-3-Hydroxytetradecanoyl-CoA. (S)-3-Hydroxytetradecanoyl-CoA <=> trans-Tetradec-2-enoyl-CoA + H2O (R04740, EC 4.2.1.17). Catalysed by enoyl-CoA hydratase: Alide_3652.
(7) (S)-3-Hydroxytetradecanoyl-CoA <=> 3-Oxotetradecanoyl-CoA. (S)-3-Hydroxytetradecanoyl-CoA + NAD+ <=> 3-Oxotetradecanoyl-CoA + NADH (R04739, EC 1.1.1.35). Catalysed by 3-hydroxyacyl-CoA dehydrogenase: Alide_0677, Alide_1563, Alide_3290, Alide_3762.
(8) 3-Oxotetradecanoyl-CoA <=> Lauroyl-CoA + Acetyl-CoA. Lauroyl-CoA + Acetyl-CoA <=> CoA + 3-Oxotetradecanoyl-CoA (R03858, EC 2.3.1.16). Catalysed by acetyl-CoA acyltransferase: Alide_0140, Alide_0678.
(9) Lauroyl-CoA <=> 2-trans-Dodecenoyl-CoA. Lauroyl-CoA + FAD <=> 2-trans-Dodecenoyl-CoA + FADH2 (R03857, EC 1.3.8.7, 1.3.8.8). Catalysed by acyl-CoA dehydrogenase: Alide_0093, Alide_0119, Alide_0150, Alide_0162, Alide_0188, Alide_0367, Alide_1776, Alide_2404, Alide_2901, Alide_2930, Alide_2982, Alide_3524, Alide_3700; long-chain-acyl-CoA dehydrogenase: Alide_0138.
(10) 2-trans-Dodecenoyl-CoA <=> (S)-3-Hydroxydodecanoyl-CoA. (S)-3-Hydroxydodecanoyl-CoA <=> 2-trans-Dodecenoyl-CoA + H2O (R04170, EC 4.2.1.17). Catalysed by enoyl-CoA hydratase: Alide_3652.
(11) (S)-3-Hydroxydodecanoyl-CoA <=> 3-Oxododecanoyl-CoA. (S)-3-Hydroxydodecanoyl-CoA + NAD+ <=> 3-Oxododecanoyl-CoA + NADH + H+ (R04741, EC 1.1.1.35). Catalysed by 3-hydroxyacyl-CoA dehydrogenase: Alide_0677, Alide_1563, Alide_3290, Alide_3762.
(12) 3-Oxododecanoyl-CoA <=> Decanoyl-CoA + Acetyl-CoA. Decanoyl-CoA + Acetyl-CoA <=> CoA + 3-Oxododecanoyl-CoA (R04742, EC 2.3.1.16). Catalysed by acetyl-CoA acyltransferase: Alide_0140, Alide_0678.
(13) Decanoyl-CoA <=> trans-Dec-2-enoyl-CoA. Decanoyl-CoA + FAD <=> trans-Dec-2-enoyl-CoA + FADH2 (R04754, EC 1.3.8.7, 1.3.8.8). Catalysed by acyl-CoA dehydrogenase: Alide_0093, Alide_0119, Alide_0150, Alide_0162, Alide_0188, Alide_0367, Alide_1776, Alide_2404, Alide_2901, Alide_2930, Alide_2982, Alide_3524, Alide_3700; long-chain-acyl-CoA dehydrogenase: Alide_0138.
(14) trans-Dec-2-enoyl-CoA <=> (S)-Hydroxydecanoyl-CoA. (S)-Hydroxydecanoyl-CoA <=> trans-Dec-2-enoyl-CoA + H2O (R04744, EC 4.2.1.17). Catalysed by enoyl-CoA hydratase: Alide_3652.
(15) (S)-Hydroxydecanoyl-CoA <=> 3-Oxodecanoyl-CoA. (S)-Hydroxydecanoyl-CoA + NAD+ <=> 3-Oxodecanoyl-CoA + NADH + H+ (R04743, EC 1.1.1.35). Catalysed by 3-hydroxyacyl-CoA dehydrogenase: Alide_0677, Alide_1563, Alide_3290, Alide_3762.
(16) 3-Oxodecanoyl-CoA <=> Octanoyl-CoA + Acetyl-CoA. Octanoyl-CoA + Acetyl-CoA <=> CoA + 3-Oxodecanoyl-CoA (R03778, EC 2.3.1.16). Catalysed by acetyl-CoA acyltransferase: Alide_0140, Alide_0678.
(17) Octanoyl-CoA <=> trans-Oct-2-enoyl-CoA. Octanoyl-CoA + FAD <=> trans-Oct-2-enoyl-CoA + FADH2 (R03777, EC 1.3.8.7, 1.3.8.8). Catalysed by acyl-CoA dehydrogenase: Alide_0093, Alide_0119, Alide_0150, Alide_0162, Alide_0188, Alide_0367, Alide_1776, Alide_2404, Alide_2901, Alide_2930, Alide_2982, Alide_3524, Alide_3700; long-chain-acyl-CoA dehydrogenase: Alide_0138.
(18) trans-Oct-2-enoyl-CoA <=> (S)-3-Hydroxyoctanoyl-CoA. (S)-3-Hydroxyoctanoyl-CoA <=> trans-Oct-2-enoyl-CoA + H2O (R04746, EC 4.2.1.17). Catalysed by enoyl-CoA hydratase: Alide_3652.
(19) (S)-3-Hydroxyoctanoyl-CoA <=> 3-Oxooctanoyl-CoA. (S)-3-Hydroxyoctanoyl-CoA + NAD+ <=> 3-Oxooctanoyl-CoA + NADH + H+ (R04745, EC 1.1.1.35). Catalysed by 3-hydroxyacyl-CoA dehydrogenase: Alide_0677, Alide_1563, Alide_3290, Alide_3762.
(20) 3-Oxooctanoyl-CoA <=> Hexanoyl-CoA + Acetyl-CoA. Hexanoyl-CoA + Acetyl-CoA <=> CoA + 3-Oxooctanoyl-CoA (R04747, EC 2.3.1.16). Catalysed by acetyl-CoA acyltransferase: Alide_0140, Alide_0678.
(21) Hexanoyl-CoA <=> trans-Hex-2-enoyl-CoA. Hexanoyl-CoA + FAD <=> trans-Hex-2-enoyl-CoA + FADH2 (R04751, EC 1.3.8.1, 1.3.8.7, 1.3.8.8). Catalysed by butyryl-CoA dehydrogenase: Alide_3828; acyl-CoA dehydrogenase: Alide_0093, Alide_0119, Alide_0150, Alide_0162, Alide_0188, Alide_0367, Alide_1776, Alide_2404, Alide_2901, Alide_2930, Alide_2982, Alide_3524, Alide_3700; long-chain-acyl-CoA dehydrogenase: Alide_0138.
(22) trans-Hex-2-enoyl-CoA <=> (S)-Hydroxyhexanoyl-CoA. (S)-Hydroxyhexanoyl-CoA <=> trans-Hex-2-enoyl-CoA + H2O (R04749, EC 4.2.1.17). Catalysed by enoyl-CoA hydratase: Alide_3652.
(23) (S)-Hydroxyhexanoyl-CoA <=> 3-Oxohexanoyl-CoA. (S)-Hydroxyhexanoyl-CoA + NAD+ <=> 3-Oxohexanoyl-CoA + NADH + H+ (R04748, EC 1.1.1.35). Catalysed by 3-hydroxyacyl-CoA dehydrogenase: Alide_0677, Alide_1563, Alide_3290, Alide_3762.
(24) 3-Oxohexanoyl-CoA <=> Butanoyl-CoA + Acetyl-CoA. Acetyl-CoA + Butanoyl-CoA <=> CoA + 3-Oxohexanoyl-CoA (R01177, EC 2.3.1.16, 2.3.1.9). Catalysed by acetyl-CoA C-acetyltransferase: Alide_0168, Alide_1564, Alide_1599, Alide_2185, Alide_2262, Alide_2635, Alide_2705, Alide_2936, Alide_3281, Alide_3761, Alide_3830, Alide_3913; acetyl-CoA acyltransferase: Alide_0140, Alide_0678.
(25) Butanoyl-CoA <=> Crotonoyl-CoA. Butanoyl-CoA + FAD <=> FADH2 + Crotonoyl-CoA (R01175, EC 1.3.8.1, 1.3.8.7). Catalysed by butyryl-CoA dehydrogenase: Alide_3828; acyl-CoA dehydrogenase: Alide_0093, Alide_0119, Alide_0150, Alide_0162, Alide_0188, Alide_0367, Alide_1776, Alide_2404, Alide_2901, Alide_2930, Alide_2982, Alide_3524, Alide_3700.
(26) Crotonoyl-CoA <=> (S)-3-Hydroxybutanoyl-CoA. (S)-3-Hydroxybutanoyl-CoA <=> Crotonoyl-CoA + H2O (R03026, EC 4.2.1.150, 4.2.1.17). Catalysed by enoyl-CoA hydratase: Alide_3652; short-chain-enoyl-CoA hydratase: Alide_2321, Alide_2408.
(27) (S)-3-Hydroxybutanoyl-CoA <=> Acetoacetyl-CoA. (S)-3-Hydroxybutanoyl-CoA + NAD+ <=> Acetoacetyl-CoA + NADH + H+ (R01975, EC 1.1.1.35). Catalysed by 3-hydroxyacyl-CoA dehydrogenase: Alide_0677, Alide_1563, Alide_3290, Alide_3762.
(28) Acetoacetyl-CoA <=> Acetyl-CoA. 2 Acetyl-CoA <=> CoA + Acetoacetyl-CoA (R00238, EC 2.3.1.16, 2.3.1.9). Catalysed by acetyl-CoA C-acetyltransferase: Alide_0168, Alide_1564, Alide_1599, Alide_2185, Alide_2262, Alide_2635, Alide_2705, Alide_2936, Alide_3281, Alide_3761, Alide_3830, Alide_3913; acetyl-CoA acyltransferase: Alide_0140, Alide_0678.

Reaction sequence 3
(1) Catechol <=> 2-Hydroxymuconate semialdehyde. Catechol + Oxygen <=> 2-Hydroxymuconate semialdehyde (R00816, EC 1.13.11.2). Catalysed by catechol 2,3-dioxygenase: Alide_0330.
(2) 2-Hydroxymuconate semialdehyde <=> 2-Hydroxymuconate. 2-Hydroxymuconate semialdehyde + NAD+ + H2O <=> 2-Hydroxymuconate + NADH + H+ (R02762, EC 1.2.1.85). Catalysed by aminomuconate-semialdehyde/2-hydroxymuconate-6-semialdehyde dehydrogenase: Alide_0335.
(3) 2-Hydroxymuconate <=> gamma-Oxalocrotonate (R03966, EC 5.3.2.6). Catalysed by 4-oxalocrotonate tautomerase: Alide_0342, Alide_4095.
(4) gamma-Oxalocrotonate <=> 2-Hydroxy-2,4-pentadienoate. gamma-Oxalocrotonate <=> 2-Hydroxy-2,4-pentadienoate + CO2 (R02602, EC 4.1.1.77). Catalysed by 2-oxo-3-hexenedioate decarboxylase: Alide_0340.
- Alternative to steps 2-4: 2-Hydroxymuconate semialdehyde <=> 2-Hydroxy-2,4-pentadienoate. 2-Hydroxy-2,4-pentadienoate + Formate <=> 2-Hydroxymuconate semialdehyde + H2O (R02604, EC 3.7.1.9). Catalysed by 2-hydroxymuconate-semialdehyde hydrolase: Alide_0336.
(5) 2-Hydroxy-2,4-pentadienoate <=> 4-Hydroxy-2-oxopentanoate. 2-Hydroxy-2,4-pentadienoate + H2O <=> 4-Hydroxy-2-oxopentanoate (R02601, EC 4.2.1.80). Catalysed by 2-keto-4-pentenoate hydratase: Alide_1612, Alide_3465; 2-oxopent-4-enoate/cis-2-oxohex-4-enoate hydratase: Alide_0337.
(6) 4-Hydroxy-2-oxopentanoate <=> Pyruvate + Acetaldehyde. Acetaldehyde + Pyruvate <=> 4-Hydroxy-2-oxopentanoate (R00750, EC 4.1.3.39). Catalysed by 4-hydroxy-2-oxovalerate/4-hydroxy-2-oxohexanoate aldolase: Alide_0339.
(7) Acetaldehyde <=> Acetyl-CoA. Acetaldehyde + CoA + NAD+ <=> Acetyl-CoA + NADH + H+ (R00228, EC 1.2.1.10). Catalysed by acetaldehyde/propanal dehydrogenase: Alide_0338.
(8) New starting compound: 4-Methylcatechol <=> 2-Hydroxy-5-methyl-cis,cis-muconic semialdehyde. 4-Methylcatechol + Oxygen <=> 2-Hydroxy-5-methyl-cis,cis-muconic semialdehyde (R05295, EC 1.13.11.2). Catalysed by catechol 2,3-dioxygenase: Alide_0330.
(9) 2-Hydroxy-5-methyl-cis,cis-muconic semialdehyde <=> 2-Hydroxy-5-methyl-cis,cis-muconate. 2-Hydroxy-5-methyl-cis,cis-muconic semialdehyde + NAD+ + H2O <=> 2-Hydroxy-5-methyl-cis,cis-muconate + NADH + H+ (R05353, EC 1.2.1.85). Catalysed by aminomuconate-semialdehyde/2-hydroxymuconate-6-semialdehyde dehydrogenase: Alide_0335.
(10) 2-Hydroxy-5-methyl-cis,cis-muconate <=> 2-Oxo-5-methyl-cis-muconate (R05389, EC 5.3.2.6). Catalysed by 4-oxalocrotonate tautomerase: Alide_0342, Alide_4095.
(11) 2-Oxo-5-methyl-cis-muconate <=> 2-Hydroxy-cis-hex-2,4-dienoate. 2-Oxo-5-methyl-cis-muconate <=> 2-Hydroxy-cis-hex-2,4-dienoate + CO2 (R05374, EC 4.1.1.77). Catalysed by 2-oxo-3-hexenedioate decarboxylase: Alide_0340.
- Alternative to steps 9-11: 2-Hydroxy-5-methyl-cis,cis-muconic semialdehyde <=> 2-Hydroxy-cis-hex-2,4-dienoate. 2-Hydroxy-5-methyl-cis,cis-muconic semialdehyde + H2O <=> Formate + 2-Hydroxy-cis-hex-2,4-dienoate (R05865, EC 3.7.1.9). Catalysed by 2-hydroxymuconate-semialdehyde hydrolase: Alide_0336.
(12) 2-Hydroxy-cis-hex-2,4-dienoate <=> 4-Hydroxy-2-oxohexanoic acid. 2-Hydroxy-cis-hex-2,4-dienoate + H2O <=> 4-Hydroxy-2-oxohexanoic acid (R05864, EC 4.2.1.132). Catalysed by 2-oxopent-4-enoate/cis-2-oxohex-4-enoate hydratase: Alide_0337.
(13) 4-Hydroxy-2-oxohexanoic acid <=> Pyruvate + Propanal. Propanal + Pyruvate <=> 4-Hydroxy-2-oxohexanoic acid (R05298, EC 4.1.3.43). Catalysed by 4-hydroxy-2-oxovalerate/4-hydroxy-2-oxohexanoate aldolase: Alide_0339.
(14) Propanal <=> Propanoyl-CoA. Propanal + NAD+ + CoA <=> Propanoyl-CoA + NADH + H+ (R09097, EC 1.2.1.87). Catalysed by acetaldehyde/propanal dehydrogenase: Alide_0338.

Reaction sequence 4 (genes listed for only part of it)
(1) GTP <=> Formamidopyrimidine nucleoside triphosphate. GTP + H2O <=> Formamidopyrimidine nucleoside triphosphate (R00428, EC 3.5.4.16). Catalysed by GTP cyclohydrolase IA: Alide_0964.
(2) Formamidopyrimidine nucleoside triphosphate <=> 2,5-Diaminopyrimidine nucleoside triphosphate. Formamidopyrimidine nucleoside triphosphate + H2O <=> 2,5-Diaminopyrimidine nucleoside triphosphate + Formate (R05046, EC 3.5.4.16). Catalysed by GTP cyclohydrolase IA: Alide_0964.
(3) 2,5-Diaminopyrimidine nucleoside triphosphate <=> 2,5-Diamino-6-(5'-triphosphoryl-3',4'-trihydroxy-2'-oxopentyl)-amino-4-oxopyrimidine (R05048, EC 3.5.4.16). Catalysed by GTP cyclohydrolase IA: Alide_0964.
(4) 2,5-Diamino-6-(5'-triphosphoryl-3',4'-trihydroxy-2'-oxopentyl)-amino-4-oxopyrimidine <=> 7,8-Dihydroneopterin 3'-triphosphate. 7,8-Dihydroneopterin 3'-triphosphate + H2O <=> 2,5-Diamino-6-(5'-triphosphoryl-3',4'-trihydroxy-2'-oxopentyl)-amino-4-oxopyrimidine (R04639, EC 3.5.4.16). Catalysed by GTP cyclohydrolase IA: Alide_0964.
(5) 7,8-Dihydroneopterin 3'-triphosphate <=> Dihydroneopterin phosphate. 7,8-Dihydroneopterin 3'-triphosphate + H2O <=> Dihydroneopterin phosphate + Diphosphate (R04638, EC 3.6.1.67). Catalysed by dihydroneopterin triphosphate diphosphatase: Alide_0961.
(6) Dihydroneopterin phosphate <=> 7,8-Dihydroneopterin. Reaction R04621. No gene is listed for this step.
- Alternative to steps 5-6: 7,8-Dihydroneopterin 3'-triphosphate <=> 7,8-Dihydroneopterin. 7,8-Dihydroneopterin 3'-triphosphate + 3 H2O <=> 7,8-Dihydroneopterin + 3 Orthophosphate (R04620, EC 3.1.3.1). Catalysed by alkaline phosphatase D: Alide_3049.
(7) 7,8-Dihydroneopterin <=> 6-(Hydroxymethyl)-7,8-dihydropterin. 7,8-Dihydroneopterin <=> Glycolaldehyde + 6-(Hydroxymethyl)-7,8-dihydropterin (R03504, EC 4.1.2.25). Catalysed by 7,8-dihydroneopterin aldolase/epimerase/oxygenase: Alide_0592, Alide_0593.
(8) 6-(Hydroxymethyl)-7,8-dihydropterin <=> 6-Hydroxymethyl-7,8-dihydropterin diphosphate. ATP + 6-(Hydroxymethyl)-7,8-dihydropterin <=> AMP + 6-Hydroxymethyl-7,8-dihydropterin diphosphate (R03503, EC 2.7.6.3). Catalysed by 2-amino-4-hydroxy-6-hydroxymethyldihydropteridine diphosphokinase: Alide_1404.
(9) From the product of step 7: 6-(Hydroxymethyl)-7,8-dihydropterin <=> Dihydropteroate. 6-(Hydroxymethyl)-7,8-dihydropterin + 4-Aminobenzoate <=> Dihydropteroate + H2O (R03066, EC 2.5.1.15). Catalysed by dihydropteroate synthase: Alide_2497.
(10) From the product of step 8: 6-Hydroxymethyl-7,8-dihydropterin diphosphate <=> Dihydropteroate. 6-Hydroxymethyl-7,8-dihydropterin diphosphate + 4-Aminobenzoate <=> Diphosphate + Dihydropteroate (R03067, EC 2.5.1.15). Catalysed by dihydropteroate synthase: Alide_2497.
(11) Dihydropteroate <=> Dihydrofolate. ATP + Dihydropteroate + L-Glutamate <=> ADP + Orthophosphate + Dihydrofolate (R02237, EC 6.3.2.12, 6.3.2.17). Catalysed by dihydrofolate synthase / folylpolyglutamate synthase: Alide_1510.
(12) Dihydrofolate <=> Tetrahydrofolate. Tetrahydrofolate + NAD+ <=> Dihydrofolate + NADH + H+ (R00936, EC 1.5.1.3). Catalysed by dihydrofolate reductase: Alide_3001. Alternatively: Tetrahydrofolate + NADP+ <=> Dihydrofolate + NADPH + H+ (R00939, EC 1.5.1.3). Catalysed by dihydrofolate reductase: Alide_3001.

Reaction sequence 5
(1) Acetyl-CoA + Oxaloacetate <=> Citrate. Citrate + CoA <=> Acetyl-CoA + H2O + Oxaloacetate (R00351, EC 2.3.3.1, 2.3.3.5). Catalysed by citrate synthase: Alide_1605, Alide_1956; 2-methylcitrate synthase: Alide_1904.
(2) Citrate <=> Isocitrate. Citrate <=> cis-Aconitate + H2O (R01325, EC 4.2.1.3). Catalysed by aconitate hydratase: Alide_3071, Alide_3460; aconitate hydratase 2 / 2-methylisocitrate dehydratase: Alide_1966. Then: Isocitrate <=> cis-Aconitate + H2O (R01900, EC 4.2.1.3). Catalysed by aconitate hydratase: Alide_3071, Alide_3460; aconitate hydratase 2 / 2-methylisocitrate dehydratase: Alide_1966. Alternatively: Citrate <=> Isocitrate (R01324, EC 4.2.1.3). Catalysed by aconitate hydratase: Alide_3071, Alide_3460; aconitate hydratase 2 / 2-methylisocitrate dehydratase: Alide_1966.
(3) Isocitrate <=> 2-Oxoglutarate. Isocitrate + NADP+ <=> Oxalosuccinate + NADPH + H+ (R01899, EC 1.1.1.42). Catalysed by isocitrate dehydrogenase: Alide_2620, Alide_2622. Then: Oxalosuccinate <=> 2-Oxoglutarate + CO2 (R00268, EC 1.1.1.42). Catalysed by isocitrate dehydrogenase: Alide_2620, Alide_2622. Alternatively: Isocitrate + NADP+ <=> 2-Oxoglutarate + CO2 + NADPH + H+ (R00267, EC 1.1.1.42). Catalysed by isocitrate dehydrogenase: Alide_2620, Alide_2622.
(4) 2-Oxoglutarate + Enzyme N6-(lipoyl)lysine => [Dihydrolipoyllysine-residue succinyltransferase] S-succinyldihydrolipoyllysine. 2-Oxoglutarate + Thiamin diphosphate <=> 3-Carboxy-1-hydroxypropyl-ThPP + CO2 (R00621, EC 1.2.4.2). Catalysed by 2-oxoglutarate dehydrogenase E1 component: Alide_2670. Then: 3-Carboxy-1-hydroxypropyl-ThPP + Enzyme N6-(lipoyl)lysine <=> [Dihydrolipoyllysine-residue succinyltransferase] S-succinyldihydrolipoyllysine + Thiamin diphosphate (R03316, EC 1.2.4.2). Catalysed by 2-oxoglutarate dehydrogenase E1 component: Alide_2670. Alternatively: 2-Oxoglutarate + Enzyme N6-(lipoyl)lysine <=> [Dihydrolipoyllysine-residue succinyltransferase] S-succinyldihydrolipoyllysine + CO2 (R01700, EC 1.2.4.2). Catalysed by 2-oxoglutarate dehydrogenase E1 component: Alide_2670.
(5) [Dihydrolipoyllysine-residue succinyltransferase] S-succinyldihydrolipoyllysine => Succinyl-CoA + Enzyme N6-(dihydrolipoyl)lysine. Succinyl-CoA + Enzyme N6-(dihydrolipoyl)lysine <=> CoA + [Dihydrolipoyllysine-residue succinyltransferase] S-succinyldihydrolipoyllysine (R02570, EC 2.3.1.61). Catalysed by 2-oxoglutarate dehydrogenase E2 component (dihydrolipoamide succinyltransferase): Alide_2669.
(6) Enzyme N6-(dihydrolipoyl)lysine <=> Enzyme N6-(lipoyl)lysine. Enzyme N6-(dihydrolipoyl)lysine + NAD+ <=> Enzyme N6-(lipoyl)lysine + NADH + H+ (R07618, EC 1.8.1.4). Catalysed by dihydrolipoyl dehydrogenase: Alide_0631, Alide_2228, Alide_2406, Alide_2668.
(7) Succinyl-CoA <=> Succinate. ATP + Succinate + CoA <=> ADP + Orthophosphate + Succinyl-CoA (R00405, EC 6.2.1.5). Catalysed by succinyl-CoA synthetase alpha subunit: Alide_4265; succinyl-CoA synthetase beta subunit: Alide_4266. Alternatively: Succinyl-CoA + Acetate <=> Acetyl-CoA + Succinate (R10343, EC 2.8.3.18). Catalysed by succinyl-CoA:acetate CoA-transferase: Alide_0079.
(8) Succinate <=> Fumarate. Quinone + Succinate <=> Hydroquinone + Fumarate (R02164, EC 1.3.5.1). Catalysed by succinate dehydrogenase flavoprotein subunit: Alide_1959; succinate dehydrogenase iron-sulfur subunit: Alide_1958; succinate dehydrogenase cytochrome b subunit: Alide_1961; succinate dehydrogenase membrane anchor subunit: Alide_1960.
(9) Fumarate <=> (S)-Malate. (S)-Malate <=> Fumarate + H2O (R01082, EC 4.2.1.2). Catalysed by fumarate hydratase, class I: Alide_1141; fumarate hydratase, class II: Alide_1142.
(10) (S)-Malate <=> Oxaloacetate. (S)-Malate + NAD+ <=> Oxaloacetate + NADH + H+ (R00342, EC 1.1.1.37). Catalysed by malate dehydrogenase: Alide_1963.

Reaction sequence 6
(1) Pyruvate <=> (S)-2-Acetolactate. (S)-2-Acetolactate + CO2 <=> 2 Pyruvate (R00226, EC 2.2.1.6). Catalysed by acetolactate synthase I/II/III large subunit: Alide_1761, Alide_2691, Alide_3414; acetolactate synthase I/III small subunit: Alide_1762.
(2) (S)-2-Acetolactate <=> 3-Hydroxy-3-methyl-2-oxobutanoic acid (R05071, EC 1.1.1.86). Catalysed by ketol-acid reductoisomerase: Alide_1763.
(3) 3-Hydroxy-3-methyl-2-oxobutanoic acid => (R)-2,3-Dihydroxy-3-methylbutanoate. (R)-2,3-Dihydroxy-3-methylbutanoate + NADP+ <=> 3-Hydroxy-3-methyl-2-oxobutanoic acid + NADPH + H+ (R04440, EC 1.1.1.86). Catalysed by ketol-acid reductoisomerase: Alide_1763.
- Alternative to steps 2-3: (S)-2-Acetolactate => (R)-2,3-Dihydroxy-3-methylbutanoate. (R)-2,3-Dihydroxy-3-methylbutanoate + NADP+ <=> (S)-2-Acetolactate + NADPH + H+ (R04439, EC 1.1.1.86). Catalysed by ketol-acid reductoisomerase: Alide_1763.
(4) (R)-2,3-Dihydroxy-3-methylbutanoate <=> 3-Methyl-2-oxobutanoic acid. (R)-2,3-Dihydroxy-3-methylbutanoate <=> 3-Methyl-2-oxobutanoic acid + H2O (R04441, EC 4.2.1.9). Catalysed by dihydroxy-acid dehydratase: Alide_3340, Alide_3341.
(5) 3-Methyl-2-oxobutanoic acid <=> L-Valine. L-Valine + 2-Oxoglutarate <=> 3-Methyl-2-oxobutanoic acid + L-Glutamate (R01214, EC 2.6.1.42). Catalysed by branched-chain amino acid aminotransferase: Alide_0297.
(6) New starting compound: 2-Oxobutanoate <=> (S)-2-Aceto-2-hydroxybutanoate. Pyruvate + 2-Oxobutanoate <=> (S)-2-Aceto-2-hydroxybutanoate + CO2 (R08648, EC 2.2.1.6). Catalysed by acetolactate synthase I/II/III large subunit: Alide_1761, Alide_2691, Alide_3414; acetolactate synthase I/III small subunit: Alide_1762.

This pathway is Metabolic pathways - Alicycliphilus denitrificans BC.
KEGG pathway adn01100
Class: Pathway map
